metaCyc (sthiele/pyasp): L-arginine degradation V (arginine deiminase pathway)
Organism: an organism or community that the file does not name
3 reactions.
The model file names no subsystems; reactions are grouped by the subsystem or pathway that their identifiers have in BiGG, VMH, KEGG or MetaCyc, so a group may be only a fragment of its pathway.

1. Carbamoyl-phosphate:L-ornithine carbamoyltransferase (ORNCARBAMTRANSFER-RXN)
   L-ornithine: C5H13N2O2 + carbamoyl-phosphate: CH2NO5P <=> H+: H + L-citrulline: C6H13N3O3 + phosphate: HO4P  (CCO-CYTOSOL)

2. L-Arginine iminohydrolase (ARGININE-DEIMINASE-RXN)
   H2O: H2O + L-arginine: C6H15N4O2 <=> H+: H + ammonia: H3N + L-citrulline: C6H13N3O3  (CCO-CYTOSOL)

3. carbamate hydro-lyase (RXN0-5222)
   carbamate: CH2NO2 + H+: H <=> ammonia: H3N + CO2: CO2  (CCO-CYTOSOL)